One subsystem of Path2Models BMID000000140604, a genome-scale metabolic model of Leptospirillum ferrooxidans (strain C2-3): 15 reactions and 14 genes.
The model assigns no subsystems; reactions are grouped by the KEGG pathway of their KEGG reaction, so a group may be only a fragment of its pathway. Arrows are two-way because the pipeline did not curate directions.

1. ATP:L-aspartate 4-phosphotransferase, EC 2.7.2.4
   ATP + L-aspartate(1-) ⇌ 4-phosphonato-L-aspartic acid(2-) + ADP  (intracellular)
   Genes: LFE_1125

2. L-Aspartate-4-semialdehyde:NADP+ oxidoreductase (phosphorylating), EC 1.2.1.11
   H(+) + 4-phosphonato-L-aspartic acid(2-) + NADPH ⇌ L-aspartate 4-semialdehyde + NADP(+) + phosphate  (intracellular)
   Genes: LFE_2474

3. L-Homoserine:NAD+ oxidoreductase, EC 1.1.1.3
   H(+) + NADH(2-) + L-aspartate 4-semialdehyde ⇌ L-homoserine zwitterion + NAD(+)  (intracellular)
   Genes: LFE_1122

4. L-homoserine:NADP+ oxidoreductase, EC 1.1.1.3
   H(+) + L-aspartate 4-semialdehyde + NADPH ⇌ L-homoserine zwitterion + NADP(+)  (intracellular)
   Genes: LFE_1122

5. 2,3,4,5-Tetrahydrodipicolinate:NADP+ oxidoreductase, EC 1.3.1.26
   H(+) + NADPH + (S)-2,3-dihydrodipicolinate ⇌ (S)-2,3,4,5-tetrahydrodipicolinate(2-) + NADP(+)  (intracellular)
   Genes: LFE_2109

6. LL-2,6-diaminoheptanedioate:2-oxoglutarate aminotransferase, EC 2.6.1.83
   H(+) + H2O + (S)-2,3,4,5-tetrahydrodipicolinate(2-) + L-glutamate ⇌ 2-oxoglutarate + (2S,6S)-2,6-diaminopimelic acid dizwitterion  (intracellular)
   Genes: LFE_0303

7. LL-2,6-Diaminoheptanedioate 2-epimerase, EC 5.1.1.7
   (2S,6S)-2,6-diaminopimelic acid dizwitterion ⇌ meso-2,6-diaminopimelic acid dizwitterion  (intracellular)
   Genes: LFE_0244

8. meso-2,6-diaminoheptanedioate carboxy-lyase (L-lysine-forming), EC 4.1.1.20
   H(+) + meso-2,6-diaminopimelic acid dizwitterion ⇌ CO(2) + L-lysinium(1+)  (intracellular)
   Genes: LFE_2112

9. UDP-N-acetylmuramoyl-L-alanyl-D-glutamate:(L)-meso-2,6-diaminoheptanedioate gamma-ligase (ADP-forming), EC 6.3.2.13
   H(+) + UDP-N-acetylmuramoyl-L-alanyl-D-gamma-glutamyl-meso-2,6-diaminoheptanedioate(4-) + ADP + phosphate ⇌ ATP + meso-2,6-diaminopimelic acid dizwitterion + UDP-N-acetylmuramoyl-L-alanyl-D-glutamate(4-)  (intracellular)
   Genes: LFE_1792

10. N-Succinyl-L-2,6-diaminoheptanedioate:2-oxoglutarate amino-transferase, EC 2.6.1.17
   L-2-succinylamino-6-oxoheptanedioate(3-) + L-glutamate ⇌ N-(3-carboxylatopropionyl)-LL-2,6-diaminopimelate(2-) + 2-oxoglutarate  (intracellular)
   Genes: LFE_1610 or LFE_2116

11. acetyl-CoA:2-oxoglutarate C-acetyltransferase (thioester-hydrolysing, carboxymethyl forming), EC 2.3.3.14, 4.1.3.21
   H2O + 2-oxoglutarate + acetyl-CoA(4-) ⇌ H(+) + (2R)-homocitrate + CoA  (intracellular)
   Genes: LFE_2422

12. 2-Hydroxybutane-1,2,4-tricarboxylate hydro-lyase, EC 4.2.1.114, 4.2.1.36, 4.2.1.79
   H2O + but-1-ene-1,2,4-tricarboxylate ⇌ (2R)-homocitrate  (intracellular)
   Genes: LFE_1805

13. 2,3,4,5-Tetrahydrodipicolinate:NAD+ oxidoreductase, EC 1.3.1.26
   H(+) + NADH(2-) + (S)-2,3-dihydrodipicolinate ⇌ (S)-2,3,4,5-tetrahydrodipicolinate(2-) + NAD(+)  (intracellular)
   Genes: LFE_2109

14. L-aspartate-4-semialdehyde hydro-lyase [adding pyruvate and cyclizing; (2S,4S)-4-hydroxy-2,3,4,5-tetrahydrodipicolinate-forming], EC 4.3.3.-, 4.3.3.7
   pyruvate + L-aspartate 4-semialdehyde ⇌ H(+) + H2O + (4S)-4-hydroxy-2,3,4,5-tetrahydro-(2S)-dipicolinate  (intracellular)
   Genes: LFE_2110

15. UDP-N-acetylmuramoyl-L-alanyl-D-glutamyl-meso-2,6-diaminoheptanedioate:D-alanyl-D-alanine ligase(ADP-forming), EC 6.3.2.10, 6.3.2.15
   H(+) + UDP-N-acetylmuramoyl-L-alanyl-D-glutamyl-6-carboxy-L-lysyl-D-alanyl-D-alanine + ADP + phosphate ⇌ UDP-N-acetylmuramoyl-L-alanyl-D-gamma-glutamyl-meso-2,6-diaminoheptanedioate(4-) + ATP + D-alanyl-D-alanine  (intracellular)
   Genes: LFE_1791

Subsystem: Lysine biosynthesis